iCAC490 (Fxe/biomodels), a genome-scale metabolic model of Clostridium acetobutylicum ATCC 824: subsystems with one or two reactions

B-alanine metabolism
1. S-adenosylmethioninamine:spermidine 3-aminopropyltransferase, EC 2.5.1.16, 2.5.1.22
   Spermidine + S-Adenosylmethioninamine <-> 1.03 H+ + 5'-Methylthioadenosine + Spermine  (cytoplasm)
   Genes: Unassigned

Beta-alanine metabolism
1. (R)-Pantoate:beta-alanine ligase (AMP-forming), EC 6.3.2.1
   ATP + beta-Alanine + (R)-Pantoate <-> Diphosphate + AMP + 1.63 H+ + Pantothenate  (cytoplasm)
   Genes: CAC2915

Cyanoamino acid metabolism
1. L-aspartate:ammonia ligase (AMP-forming), EC 6.3.1.1
   ATP + NH3 + L-Aspartate -> Diphosphate + AMP + 1.21 H+ + L-Asparagine  (cytoplasm)
   Genes: Unassigned
2. 5,10-Methylenetetrahydrofolate:glycine hydroxymethyltransferase, EC 2.1.2.1
   H2O + Glycine + 5,10-Methylenetetrahydrofolate <-> L-Serine + 0.01 H+ + Tetrahydrofolate  (cytoplasm)
   Genes: CAC2264

D-alanine metabolism
1. D-Alanine:2-oxoglutarate aminotransferase, EC 2.6.1.21
   2-Oxoglutarate + D-Alanine <-> Pyruvate + 0.02 H+ + D-Glutamate  (cytoplasm)
   Genes: CAC0792
2. D-alanine:D-alanine ligase (ADP-forming), EC 6.3.2.4
   ATP + 0.47 H+ + 2 D-Alanine <-> ADP + Orthophosphate + D-Alanyl-D-alanine  (cytoplasm)
   Genes: CAC2895

D-arginine and D-ornithine metabolism
1. D-Ornithine:2-oxoglutarate aminotransferase, EC 2.6.1.21
   L-Ornithine + 2-Oxo acid <-> Amino acid + 5-Amino-2-oxopentanoic acid|5-Amino-2-oxopentanoic acid|5-Amino-2-oxopentanoate|2-Oxo-5-amino-pentanoate|2-Oxo-5-aminopentanoate|alpha-Keto-delta-aminopentanoate|2-Oxo-5-aminovalerate  (cytoplasm)
   Genes: CAC0792
2. D-Arginine:2-oxoglutarate aminotransferase, EC 2.6.1.21
   L-Arginine + 2-Oxo acid <-> Amino acid + 5-Guanidino-2-oxopentanoate|5-Guanidino-2-oxopentanoate|5-Guanidino-2-oxo-pentanoate|2-Oxo-5-guanidinopentanoate|2-Oxo-5-guanidino-pentanoate|2-Oxoarginine  (cytoplasm)
   Genes: CAC0792

alanine, aspartate and glutamate metabolism|butanoate metabolism
1. 4-aminobutanoate:2-oxoglutarate aminotransferase, EC 2.6.1.19
   2-Oxoglutarate + 4-Aminobutanoate <-> L-Glutamate + 1.7 H+ + Succinate semialdehyde  (cytoplasm)
   Genes: Unassigned

alanine, aspartate and glutamate metabolism|nitrogen metabolism
1. L-glutamate:NAD+ oxidoreductase (transaminating), EC 1.4.1.14
   NADH + 2-Oxoglutarate + L-Glutamine -> NAD+ + 2 L-Glutamate  (cytoplasm)
   Genes: Unassigned

arginine and proline metabolism|cysteine and methionine metabolism
1. S-adenosyl-L-methionine carboxy-lyase, EC 4.1.1.50
   S-Adenosyl-L-methionine + H+ <-> CO2 + S-Adenosylmethioninamine  (cytoplasm)
   Genes: CAC2601

arginine and proline metabolism|cysteine and methionine metabolism|glutathione metabolism
1. S-adenosylmethioninamine:putrescine 3-aminopropyltransferase, EC 2.5.1.16
   Putrescine + S-Adenosylmethioninamine <-> 1.03 H+ + 5'-Methylthioadenosine + Spermidine  (cytoplasm)
   Genes: CAC2602

cyanoamino acid metabolism
1. Cyanoglycoside glucohydrolase, EC 3.2.1.21
   H2O + Cyanoglycoside <-> D-Glucose + Cyanohydrin  (cytoplasm)
   Genes: Unassigned

glycine, serine and threonine metabolism
1. L-Allothreonine acetaldehyde-lyase, EC 4.1.2.5
   L-Allothreonine -> Glycine + Acetaldehyde  (cytoplasm)
   Genes: CAC3420
2. glycine synthase
   NAD+ + Glycine + 0.98 H+ + Tetrahydrofolate -> NADH + CO2 + NH3 + 5,10-Methylenetetrahydrofolate  (cytoplasm)
   Genes: Unassigned

glycine, serine and threonine metabolism|phenylalanine, tyrosine and tryptophan biosynthesis
1. L-serine hydro-lyase [adding 1-C-(indol-3-yl)glycerol 3-phosphate, EC 4.2.1.20
   L-Serine + Indoleglycerol phosphate -> H2O + L-Tryptophan + 0.02 H+ + D-Glyceraldehyde 3-phosphate  (cytoplasm)
   Genes: Unassigned

histidine metabolism
1. S-adenosyl-L-methionine:L-histidine N-methyltransferase, EC 2.1.1.-
   S-Adenosyl-L-methionine + L-Histidine <-> S-Adenosyl-L-homocysteine + 2 H+ + N(pi)-Methyl-L-histidine  (cytoplasm)
   Genes: Unassigned

lysine biosynthesis
1. NaN, EC 2.6.1.-
   2-Oxoglutarate + N6-Acetyl-LL-2,6-diaminoheptanedioate <-> L-Glutamate + N-Acetyl-L-2-amino-6-oxopimelate  (cytoplasm)
   Genes: Unassigned

lysine biosynthesis|peptidoglycan biosynthesis
1. UDP-N-acetylmuramoyl-L-alanyl-D-glutamate:(L)-meso-2,6-, EC 6.3.2.13
   ATP + 0.48 H+ + meso-2,6-Diaminoheptanedioate + UDP-N-acetylmuramoyl-L-alanyl-D-glutamate <-> ADP + Orthophosphate + UDP-N-acetylmuramoyl-L-alanyl-D-gamma-glutamyl-meso-2,6-  (cytoplasm)
   Genes: Unassigned
2. UDP-N-acetylmuramoyl-L-alanyl-D-glutamyl-meso-2,6-, EC 6.3.2.10
   ATP + 0.45 H+ + D-Alanyl-D-alanine + UDP-N-acetylmuramoyl-L-alanyl-D-gamma-glutamyl-meso-2,6- <-> ADP + Orthophosphate + UDP-N-acetylmuramoyl-L-alanyl-D-glutamyl-6-carboxy-L-lysyl-D-alanyl-  (cytoplasm)
   Genes: CAC2128

lysine biosynthesis|pyruvate metabolism
1. acetyl-CoA:2-oxoglutarate C-acetyltransferase, EC 2.3.3.14
   H2O + Acetyl-CoA + 2-Oxoglutarate <-> CoA + 0.98 H+ + (R)-2-Hydroxybutane-1,2,4-tricarboxylate|(R)-2-Hydroxybutane-1,2,4-tricarboxylate|Homocitrate|Homocitric acid|3-Hydroxy-3-carboxyadipic acid|(R)-2-Hydroxy-1,2,4-butanetricarboxylic acid  (cytoplasm)
   Genes: CAC0261

phenylalanine, tyrosine and tryptophan biosynthesis
1. L-arogenate hydro-lyase (decarboxylating L-phenylalanine-forming), EC 4.2.1.51, 4.2.1.91
   1.02 H+ + L-Arogenate -> H2O + CO2 + L-Phenylalanine  (cytoplasm)
   Genes: Unassigned

phenylanine metabolism
1. D-Phenylalanine:2-oxoglutarate aminotransferase, EC 2.6.1.21
   2-Oxoglutarate + L-Phenylalanine <-> 0.02 H+ + Phenylpyruvate + D-Glutamate  (cytoplasm)
   Genes: CAC0792
2. phenylpropanoate:NAD+ delta2-oxidoreductase, EC 1.3.1.31
   NAD+ + Phenylpropanoate <-> NADH + H+ + trans-Cinnamate  (cytoplasm)
   Genes: CAC3371

trypthophan metabolism
1. L-Tryptophan -tRNA(Trp) ligase (AMP-forming), EC 6.1.1.2
   ATP + L-Tryptophan + 0.77 H+ + tRNA(Trp) <-> Diphosphate + AMP + L-Tryptophanyl-tRNA(Trp)  (cytoplasm)
   Genes: Unassigned

Citrate Cycle (TCA Cycle)|Citrate cycle (TCA cycle)
1. Succinate:CoA ligase (ADP-forming)
   ADP + Orthophosphate + Succinyl-CoA -> ATP + CoA + Succinate + 0.43 H+  (cytoplasm)
   Genes: Unassigned

Citrate cycle (TCA cycle)
1. acetyl-CoA:oxaloacetate C-acetyltransferase (thioester-hydrolysing), EC 2.3.3.1, 2.3.3.3
   H2O + Acetyl-CoA + Oxaloacetate -> CoA + 0.98 H+ + Citrate  (cytoplasm)
   Genes: Unassigned
2. Succinate:(acceptor) oxidoreductase, EC 1.3.99.1
   Fumarate + FADH2 -> FAD + Succinate + 0.44 H+  (cytoplasm)
   Genes: Unassigned

Fructose and mannose metabolism|amino sugar and nucleotide sugar metabolism|fructose and mannose metabolism
1. Protein-N(pai)-phosphohistidine:sugar N(pai)-phosphotransferase, EC 2.7.1.69
   D-Mannose + Protein N(pi)-phospho-L-histidine <-> D-Mannose 6-phosphate + Protein histidine  (cytoplasm)
   Genes: CAC1458|CAP0066|CAP0067|CAP0068
2. GDP-L-fucose:NADP+ 4-oxidoreductase (3,5-epimerizing), EC 1.1.1.271
   NADP+ + GDP-L-fucose <-> NADPH + H+ + GDP-4-dehydro-6-deoxy-D-mannose  (cytoplasm)
   Genes: CAC2179

Galactose metabolism|amino sugar and nucleotide sugar metabolism|galactose metabolism
1. UDP-glucose:alpha-D-galactose-1-phosphate uridylyltransferase, EC 2.7.7.12
   UDP-glucose + alpha-D-Galactose 1-phosphate <-> UDP-D-galactose + D-Glucose 1-phosphate  (cytoplasm)
   Genes: CAC2844|CAC2961

Glycolysis/Gluconeogenesis|amino sugar and nucleotide sugar metabolism|glycolysis
1. Protein-N(pai)-phosphohistidine:sugar N(pai)-phosphotransferase, EC 2.7.1.69
   D-Glucose + Protein N(pi)-phospho-L-histidine <-> D-Glucose 6-phosphate + Protein histidine  (cytoplasm)
   Genes: CAC0570|CAC1354|CAC2995|CAC3425|CAC3427

Glycolysis/Gluconeogenesis|glycolysis
1. D-glyceraldehyde 3-phosphate:NADP+ oxidoreductase, EC 1.2.1.9
   H2O + NADP+ + D-Glyceraldehyde 3-phosphate -> NADPH + 1.98 H+ + 3-Phospho-D-glycerate  (cytoplasm)
   Genes: CAC3657

Pentose and glucuronate interconversions|methane metabolism|pentose and glucuronate interconversions
1. D-arabino-hex-3-ulose-6-phosphate formaldehyde-lyase, EC 4.1.2.43
   Formaldehyde + D-Ribulose 5-phosphate <-> D-arabino-Hex-3-ulose 6-phosphate  (cytoplasm)
   Genes: CAC0396
2. D-arabino-hex-3-ulose-6-phosphate isomerase, EC 5.3.1.27
   D-arabino-Hex-3-ulose 6-phosphate <-> 0.09 H+ + D-Fructose 6-phosphate  (cytoplasm)
   Genes: CAC0397

Pentose phosphate pathway|pentose phosphate pathway|purine metabolism
1. D-Ribose 1,5-phosphomutase, EC 5.4.2.7
   0.01 H+ + alpha-D-Ribose 1-phosphate <-> D-Ribose 5-phosphate  (cytoplasm)
   Genes: CAC2065

Propanoate metabolism
1. Acetyl-CoA:carbon-dioxide ligase (ADP-forming), EC 6.4.1.2
   ATP + Acetyl-CoA + HCO3- -> ADP + Orthophosphate + 0.62 H+ + Malonyl-CoA  (cytoplasm)
   Genes: CAC3568|CAC3569|CAC3570
2. Acetoacetate carboxy-lyase (acetone-forming), EC 4.1.1.4
   H+ + Acetoacetate -> CO2 + Acetone  (cytoplasm)
   Genes: CAP0165

amino sugar and nucleotide sugar metabolism|starch and sucrose metabolism
1. D-Xylose xylohydrolase, EC 3.2.1.37
   D-Xylose <-> H2O + 1,4-beta-D-Xylan  (cytoplasm)
   Genes: CAC3452

butanoate metabolism
1. (S)-3-Hydroxybutanoyl-CoA:NADP+ oxidoreductase, EC 1.1.1.157
   NADPH + H+ + Acetoacetyl-CoA -> NADP+ + (S)-3-Hydroxybutanoyl-CoA  (cytoplasm)
   Genes: CAC2708
2. 2-Acetolactate pyruvate-lyase (carboxylating), EC 2.2.1.6
   Thiamin diphosphate + 2-Acetolactate <-> Pyruvate + 2-(alpha-Hydroxyethyl)thiamine diphosphate  (cytoplasm)
   Genes: Unassigned

butanoate metabolism|pyruvate metabolism
1. Acetyl-CoA:formate C-acetyltransferase, EC 2.3.1.54
   Acetyl-CoA + Formate <-> CoA + Pyruvate  (cytoplasm)
   Genes: CAC0980

galactose metabolism
1. Galactan galactohydrolase, EC 3.2.1.23
   2 H2O + Galactan <-> 2 D-Galactose  (cytoplasm)
   Genes: CAC2514

glyoxylate and dicarboxylate metabolism
1. 4-hydroxy-2-oxoglutarate glyoxylate-lyase (pyruvate-forming), EC 4.1.3.16
   4-Hydroxy-2-oxoglutarate <-> Pyruvate + Glyoxylate  (cytoplasm)
   Genes: Unassigned
2. 2-Phosphoglycolate phosphohydrolase, EC 3.1.3.18
   H2O + 0.28 H+ + 2-Phosphoglycolate <-> Orthophosphate + Glycolate  (cytoplasm)
   Genes: CAC0418

inositol phosphate metabolism
1. 1-Phosphatidyl-D-myo-inositol inositolphosphohydrolase, EC 3.1.4.3, 4.6.1.13
   H2O + 1-Phosphatidyl-D-myo-inositol <-> 1,2-Diacyl-sn-glycerol + Inositol 1-phosphate  (cytoplasm)
   Genes: Unassigned

methane metabolism
1. carbon-monoxide:acceptor oxidoreductase, EC 1.2.99.2
   H2O + CO + Acceptor <-> CO2 + Reduced acceptor  (cytoplasm)
   Genes: Unassigned
2. S-(hydroxymethyl)glutathione dehydrogenase, EC 1.1.1.284
   NAD+ + S-(Hydroxymethyl)glutathione <-> NADH + H+ + S-Formylglutathione  (cytoplasm)
   Genes: CAC3375

nitrogen metabolism
1. carbonate hydro-lyase (carbon-dioxide-forming), EC 4.2.1.1
   0.9 H+ + HCO3- <-> H2O + CO2  (cytoplasm)
   Genes: Unassigned

sulfur metabolism
1. AMP,sulfite:acceptor oxidoreductase, EC 1.8.99.2
   FAD + AMP + 1.33 H+ + Sulfite <-> Adenylyl sulfate + FADH2  (cytoplasm)
   Genes: CAC0104

Peptidoglycan biosynthesis
1. deoxycholoyl-CoA hydrolase
   H2O + 3 ATP + NH3 + 5 Glycine + UDP-N-acetyl-D-glucosamine + L-Lysine + UDP-N-acetylmuramoyl-L-alanyl-D-glutamate + D-Alanyl-D-alanine <-> Crosslinked peptideglycan  (cytoplasm)
   Genes: Unassigned

Glycerolipid metabolism|glycerophospholipid metabolism
1. acyl-CoA:sn-glycerol-3-phosphate 1-O-acyltransferase, EC 2.3.1.15
   Acyl-CoA + sn-Glycerol 3-phosphate <-> CoA + 1-Acyl-sn-glycerol 3-phosphate|1-Acyl-sn-glycerol 3-phosphate|2-Lysophosphatidate|Lysophosphatidate|Lysophosphatidic acid  (cytoplasm)
   Genes: Unassigned

arachidonic acid metabolism
1. Glutathione: 5-HPETE oxidoreductase, EC 1.11.1.9
   2 Glutathione + 5(S)-HPETE|5(S)-HPETE|5(S)-Hydroperoxy-6-trans-8,11,14-cis-eicosatetraenoic acid|(6E,8Z,11Z,14Z)-(5S)-5-Hydroperoxyeicosa-6,8,11,14-tetraenoate|(6E,8Z,11Z,14Z)-(5S)-5-Hydroperoxyeicosa-6,8,11,14-tetraenoic acid|(5S,6E,8Z,11Z,14Z)-5-Hydroperoxyicosa-6,8,11,14-tetraenoate <-> H2O + Glutathione disulfide + 5(S)-HETE|5(S)-HETE|5-Hydroxyeicosatetraenoate|5-HETE|(6E,8Z,11Z,14Z)-(5S)-5-Hydroxyicosa-6,8,11,14-tetraenoic acid  (cytoplasm)
   Genes: Unassigned
2. Glutathione: 15-HPETE oxidoreductase, EC 1.11.1.9
   2 Glutathione + 15(S)-HPETE|15(S)-HPETE|(5Z,8Z,11Z,13E)-(15S)-15-Hydroperoxyicosa-5,8,11,13-tetraenoic acid|15-Hydroperoxyeicosatetraenoate|15-Hydroperoxyicosatetraenoate|15-Hydroperoxyeicosatetraenoic acid|15-Hydroperoxyicosatetraenoic acid|(5Z,8Z,11Z,13E)-(15S)-15-Hydroperoxyicosa-5,8,11,13-tetraenoate <-> H2O + Glutathione disulfide + (15S)-15-Hydroxy-5,8,11-cis-13-trans-eicosatetraenoate|(15S)-15-Hydroxy-5,8,11-cis-13-trans-eicosatetraenoate|(15S)-15-Hydroxy-5,8,11-cis-13-trans-icosatetraenoate|(5Z,8Z,11Z,13E)-(15S)-15-Hydroxyicosa-5,8,11,13-tetraenoic acid|15(S)-HETE  (cytoplasm)
   Genes: Unassigned

ether lipid metabolism
1. Acetyl-CoA:1-alkyl-sn-glycero-3-phosphate 2-O-acetyltransferase, EC 2.3.1.-
   Acyl-CoA + 1-Alkyl-sn-glycero-3-phosphate <-> CoA + 2-Acyl-1-alkyl-sn-glycero-3-phosphate  (cytoplasm)
   Genes: Unassigned
2. Plasmenylethanolamine ethanolamine phosphohydrolase, EC 3.1.4.3
   H2O + O-1-Alk-1-enyl-2-acyl-sn-glycero-3-phosphoethanolamine <-> Ethanolamine phosphate + 1-Alkenyl-2-acylglycerol  (cytoplasm)
   Genes: Unassigned

glycerophospholipid metabolism|glycine, serine and threonine metabolism
1. CDP-diacylglycerol:L-serine 3-phosphatidyltransferase, EC 2.7.8.8
   L-Serine + CDP-diacylglycerol <-> CMP + Phosphatidylserine|Phosphatidylserine|Phosphatidyl-L-serine|1,2-Diacyl-sn-glycerol 3-phospho-L-serine|3-O-sn-Phosphatidyl-L-serine|O3-Phosphatidyl-L-serine  (cytoplasm)
   Genes: Unassigned

lipopolysaccharide biosynthesis
1. NaN, EC 5.-.-.-
   Sedoheptulose 7-phosphate <-> D-glycero-D-manno-Heptose 7-phosphate  (cytoplasm)
   Genes: Unassigned
2. NaN, EC 3.1.3.-
   H2O + 0.23 H+ + D-glycero-D-manno-Heptose 1,7-bisphosphate <-> Orthophosphate + D-glycero-D-manno-Heptose 1-phosphate  (cytoplasm)
   Genes: CAC3053

Biotin metabolism
1. biotin:CoA ligase (AMP-forming), EC 6.2.1.11, 6.3.4.9, 6.3.4.10, 6.3.4.11
   ATP + 0.63 H+ + Biotin <-> Diphosphate + Biotinyl-5'-AMP  (cytoplasm)
   Genes: Unassigned
2. diamine:2-oxoglutarate aminotransferase
   Biotinyl-5'-AMP <-> AMP + Holo-[carboxylase]  (cytoplasm)
   Genes: Unassigned

nicotinate and nicotinamide metabolism
1. Nicotinate D-ribonucleotide:diphosphate phosphoribosyltransferase, EC 2.4.2.11
   Diphosphate + Nicotinate D-ribonucleotide <-> 0.63 H+ + 5-Phospho-alpha-D-ribose 1-diphosphate + Nicotinate  (cytoplasm)
   Genes: Unassigned
2. Nicotinate D-ribonucleoside:orthophosphate ribosyltransferase, EC 2.4.2.1
   Orthophosphate + Nicotinate D-ribonucleoside <-> 1.33 H+ + Nicotinate + alpha-D-Ribose 1-phosphate  (cytoplasm)
   Genes: Unassigned

porphyrin and chlorophyll metabolism
1. adenosylcobyric acid:(R)-1-aminopropan-2-ol ligase (ADP-forming), EC 6.3.1.10
   ATP + (R)-1-Aminopropan-2-ol + Adenosyl cobyrinate hexaamide <-> ADP + Orthophosphate + 0.45 H+ + Adenosyl cobinamide  (cytoplasm)
   Genes: CAC0582

riboflavin metabolism
1. Nicotinate-nucleotide:dimethylbenzimidazole, EC 2.4.2.21
   Nicotinate D-ribonucleotide + Dimethylbenzimidazole <-> 1.14 H+ + Nicotinate + N1-(5-Phospho-alpha-D-ribosyl)-5,6-dimethylbenzimidazole  (cytoplasm)
   Genes: CAC1372
2. D-ribulose 5-phosphate formate-lyase (L-3,4-dihydroxybutan-2-one, EC 4.1.99.12
   D-Ribulose 5-phosphate -> Formate + 1.03 H+ + 3,4-Dihydroxy-2-butanone 4-phosphate  (cytoplasm)
   Genes: CAC0592

ubiquinone synthesis
1. Polyisopentenylpyrolinate:4-hydroxybenzoate nonaprenyltransferase, EC 2.5.1.39, 2.5.1.-
   4-Hydroxybenzoate + all-trans-Polyprenyl diphosphate <-> Diphosphate + 4-Hydroxy-3-polyprenylbenzoate  (cytoplasm)
   Genes: Unassigned
2. all-trans-octaprenyl-diphosphate:4-hydroxybenzoate, EC 2.5.1.-
   4-Hydroxybenzoate + all-trans-Octaprenyl diphosphate <-> Diphosphate + 0.37 H+ + 3-Octaprenyl-4-hydroxybenzoate  (cytoplasm)
   Genes: CAC0800